AGORA2 Pseudomonas putida LS46: Folate metabolism
Organism: Pseudomonas putida LS46
23 reactions and 26 genes.
Reactions are grouped by the subsystem they have in other AGORA2 strains.

1. 4-amino-4-deoxychorismate synthase (ADCS), EC 2.6.1.85
   chorismate + L-glutamine → 4-amino-4-deoxychorismate + L-glutamate  (cytoplasm)
   Genes: 1193146.3.1759_22.peg or 1193146.3.4751_21.peg

2. 4-aminobenzoate synthase (ADCL), EC 4.1.3.38
   4-amino-4-deoxychorismate → 4-Aminobenzoate + H+ + Pyruvate  (cytoplasm)
   Genes: 1193146.3.2103.peg

3. dihydropteroate synthase (DHPS), EC 2.5.1.15
   2-Amino-4-hydroxy-6-hydroxymethyl-7,8-dihydropteridine + 4-Aminobenzoate → Dihydropteroate + H2O  (cytoplasm)
   Genes: PPUTLS46_RS07155

4. dihydrofolate synthase (DHFS), EC 6.3.2.12
   ATP + Dihydropteroate + L-glutamate → ADP + 7,8-Dihydrofolate + H+ + phosphate  (cytoplasm)
   Genes: 1193146.3.2069_11_19.peg

5. dihydrofolate reductase (DHFOR2), EC 1.5.1.3
   7,8-Dihydrofolate + NADP+ ⇌ Folate + NADPH  (cytoplasm)
   Genes: PPUTLS46_RS12950 or PPUTLS46_RS04995

6. Dihydrofolate Reductase (DHFR), EC 1.5.1.3
   7,8-Dihydrofolate + H+ + NADPH ⇌ NADP+ + 5,6,7,8-Tetrahydrofolate  (cytoplasm)
   Genes: 1193146.3.3276_12.peg

7. TetrahydrofolateL-glutamate gamma-ligase (ADP-forming) (FPGS_tm), EC 6.3.2.17
   ATP + L-glutamate + 5,6,7,8-Tetrahydrofolate → ADP + H+ + phosphate + Tetrahydrofolyl-[Glu](2)  (cytoplasm)
   Genes: 1193146.3.2069_11_19.peg

8. dihydropteroate synthase (FOLD3), EC 2.5.1.15
   2-Amino-4-hydroxy-6-hydroxymethyl-7,8-dihydropteridine diphosphate + 4-Aminobenzoate → Dihydropteroate + Diphosphate  (cytoplasm)
   Genes: 1193146.3.3726.peg

9. Folylpolyglutamate Synthetase (10Fthf) (FPGS7), EC 6.3.2.17
   10-Formyltetrahydrofolate + ATP + 4 L-glutamate → 10-formyltetrahydrofolate-[Glu](5) + ADP + 3 H2O + H+ + phosphate  (cytoplasm)
   Genes: PPUTLS46_RS00495 and PPUTLS46_RS00495

10. Meso-diaminopimelate D-dehydrogenase (DAPMDH), EC 1.4.1.16
   meso-2,6-Diaminoheptanedioate + H2O + NADP+ ⇌ H+ + L-2-Amino-6-oxopimelate + NADPH + Ammonium  (cytoplasm)
   Genes: 1193146.3.1988.peg or 1193146.3.3176.peg

11. Dihydroneopterin triphosphate pyrophosphatase (DNTPPA), EC 3.6.1.-
   7,8-dihydroneopterin 3-triphosphate(4-) + H2O → Dihydroneopterin monophosphate + H+ + Diphosphate  (cytoplasm)

12. Dihydroneopterin monophosphate dephosphorylase (DNMPPA), EC 3.6.1.-
   Dihydroneopterin monophosphate + H2O → Dihydroneopterin + phosphate  (cytoplasm)

13. dihydroneopterin aldolase (DHNPA), EC 4.1.2.25
   Dihydroneopterin → 2-Amino-4-hydroxy-6-hydroxymethyl-7,8-dihydropteridine + glycolaldehyde  (cytoplasm)
   Genes: 1193146.3.4778_7.peg

14. 2-amino-4-hydroxy-6-hydroxymethyldihydropteridine diphosphokinase (HPPK), EC 2.7.6.3
   2-Amino-4-hydroxy-6-hydroxymethyl-7,8-dihydropteridine + ATP → 2-Amino-4-hydroxy-6-hydroxymethyl-7,8-dihydropteridine diphosphate + AMP + H+  (cytoplasm)
   Genes: 1193146.3.3746.peg or 1193146.3.4777.peg

15. 5-Formethyltetrahydrofolate Cyclo-Ligase (FTHFCL), EC 6.3.3.2
   5-formyltetrahydrofolate(2-) + ATP → ADP + 5,10-Methenyltetrahydrofolate + phosphate  (cytoplasm)
   Genes: PPUTLS46_RS17830

16. Methenyltetrahydrofolate Cyclohydrolase (MTHFC), EC 3.5.4.9
   H2O + 5,10-Methenyltetrahydrofolate ⇌ 10-Formyltetrahydrofolate + H+  (cytoplasm)
   Genes: (PPUTLS46_RS11730 or PPUTLS46_RS09500) and (PPUTLS46_RS09500 or PPUTLS46_RS11730)

17. formyltetrahydrofolate deformylase (FTHFD), EC 3.5.1.10
   10-Formyltetrahydrofolate + H2O → Formate + H+ + 5,6,7,8-Tetrahydrofolate  (cytoplasm)
   Genes: PPUTLS46_RS13615 or PPUTLS46_RS11725 or PPUTLS46_RS24515

18. Methylenetetrahydrofolate Dehydrogenase (NADP) (MTHFD), EC 1.5.1.5
   5,10-Methylenetetrahydrofolate + NADP+ ⇌ 5,10-Methenyltetrahydrofolate + NADPH  (cytoplasm)
   Genes: (PPUTLS46_RS11730 or PPUTLS46_RS09500) and (PPUTLS46_RS11730 or PPUTLS46_RS09500)

19. methylenetetrahydrofolate reductase NADPH2 (METFR), EC 1.5.1.20
   5-Methyltetrahydrofolate + NADP+ ⇌ 2 H+ + 5,10-Methylenetetrahydrofolate + NADPH  (cytoplasm)
   Genes: PPUTLS46_RS12915 or PPUTLS46_RS05760

20. GTP 7, 8-8, 9-Dihydrolase (r0120), EC 3.5.4.16
   GTP + H2O → Formamidopyrimidine nucleoside triphosphate  (cytoplasm)
   Genes: PPUTLS46_RS15680 or PPUTLS46_RS10645 or PPUTLS46_RS09155

21. Formamidopyrimidine Nucleoside Triphosphate 7, 8-8, 9-Dihydrolase (r0775), EC 3.5.4.16
   Formamidopyrimidine nucleoside triphosphate + H2O → 2,5-Diaminopyrimidine nucleoside triphosphate + Formate + H+  (cytoplasm)
   Genes: PPUTLS46_RS10645 or PPUTLS46_RS15680 or PPUTLS46_RS09155

22. GTP 7, 8-8, 9-Dihydrolase (r0777), EC 3.5.4.16
   2,5-Diaminopyrimidine nucleoside triphosphate → 2,5-Diamino-6-(5-triphosphoryl-3,4-trihydroxy-2-oxopentyl)- amino-4-oxopyrimidine  (cytoplasm)
   Genes: PPUTLS46_RS10645 or PPUTLS46_RS15680 or PPUTLS46_RS09155

23. 2-Amino-4-Hydroxy-6- (Erythro-1, 2, 3-Trihydroxypropyl) Dihydropteridine Triphosphate 7, 8-8, 9-Dihydrolase (r0708), EC 3.5.4.16
   7,8-dihydroneopterin 3-triphosphate(4-) + H2O → 2,5-Diamino-6-(5-triphosphoryl-3,4-trihydroxy-2-oxopentyl)- amino-4-oxopyrimidine  (cytoplasm)
   Genes: PPUTLS46_RS15680 or PPUTLS46_RS10645 or PPUTLS46_RS09155

Genes: 1193146.3.2103.peg, 1193146.3.1759_22.peg, 1193146.3.4751_21.peg, 1193146.3.1988.peg, 1193146.3.3176.peg, PPUTLS46_RS12950, PPUTLS46_RS04995, 1193146.3.3276_12.peg, 1193146.3.2069_11_19.peg, 1193146.3.4778_7.peg, PPUTLS46_RS07155, 1193146.3.3726.peg, PPUTLS46_RS00495, PPUTLS46_RS17830, PPUTLS46_RS13615, PPUTLS46_RS11725, PPUTLS46_RS24515, 1193146.3.3746.peg, 1193146.3.4777.peg, PPUTLS46_RS12915, PPUTLS46_RS05760, PPUTLS46_RS11730, PPUTLS46_RS09500, PPUTLS46_RS15680, PPUTLS46_RS10645, PPUTLS46_RS09155